One subsystem of Lactobacillus reuteri strain TMW1.112 (Tjmoutinho/Lactobacillus), a genome-scale metabolic model of Limosilactobacillus reuteri: 13 reactions and 2 genes.
The model file names no subsystems; reactions are grouped by the subsystem or pathway that their identifiers have in BiGG, VMH, KEGG or MetaCyc, so a group may be only a fragment of its pathway.

1. (S)-3-Hydroxyhexadecanoyl-CoA:NAD+ oxidoreductase, EC 1.1.1.211, 1.1.1.35
   NAD + (S)-3-Hydroxyhexadecanoyl-CoA ⇌ NADH + H+ + 3-Oxopalmitoyl-CoA  (cytosol)
   Genes: 1598__SBML_DOT\SBML_DOT__peg_._29 or 1598__SBML_DOT\SBML_DOT__peg_._29

2. myristoyl-CoA:acetylCoA C-myristoyltransferase, EC 2.3.1.155, 2.3.1.16
   Acetyl-CoA + Myristoyl-CoA ⇌ CoA + 3-Oxopalmitoyl-CoA  (cytosol)
   Genes: 1598__SBML_DOT\SBML_DOT__peg_._2033

3. Hexanoyl-CoA:acetyl-CoA C-acyltransferase, EC 2.3.1.16
   Acetyl-CoA + Hexanoyl-CoA ⇌ CoA + 3-Oxooctanoyl-CoA  (cytosol)
   Genes: 1598__SBML_DOT\SBML_DOT__peg_._2033

4. (S)-Hydroxyoctanoyl-CoA:NAD+ oxidoreductase, EC 1.1.1.211, 1.1.1.35
   NAD + (S)-Hydroxyoctanoyl-CoA ⇌ NADH + H+ + 3-Oxooctanoyl-CoA  (cytosol)
   Genes: 1598__SBML_DOT\SBML_DOT__peg_._29 or 1598__SBML_DOT\SBML_DOT__peg_._29

5. (S)-3-Hydroxytetradecanoyl-CoA:NAD+ oxidoreductase, EC 1.1.1.211, 1.1.1.35
   NAD + (S)-3-Hydroxytetradecanoyl-CoA ⇌ NADH + H+ + 3-Oxotetradecanoyl-CoA  (cytosol)
   Genes: 1598__SBML_DOT\SBML_DOT__peg_._29 or 1598__SBML_DOT\SBML_DOT__peg_._29

6. Lauroyl-CoA:acetyl-CoA C-acyltransferase, EC 2.3.1.16
   Acetyl-CoA + Lauroyl-CoA ⇌ CoA + 3-Oxotetradecanoyl-CoA  (cytosol)
   Genes: 1598__SBML_DOT\SBML_DOT__peg_._2033

7. (S)-Hydroxydecanoyl-CoA:NAD+ oxidoreductase, EC 1.1.1.211, 1.1.1.35
   NAD + (S)-Hydroxydecanoyl-CoA ⇌ NADH + H+ + 3-Oxodecanoyl-CoA  (cytosol)
   Genes: 1598__SBML_DOT\SBML_DOT__peg_._29 or 1598__SBML_DOT\SBML_DOT__peg_._29

8. Octanoyl-CoA:acetyl-CoA C-acyltransferase, EC 2.3.1.16
   Acetyl-CoA + Octanoyl-CoA ⇌ CoA + 3-Oxodecanoyl-CoA  (cytosol)
   Genes: 1598__SBML_DOT\SBML_DOT__peg_._2033

9. Decanoyl-CoA:acetyl-CoA C-acyltransferase, EC 2.3.1.16
   Acetyl-CoA + Decanoyl-CoA ⇌ CoA + 3-Oxododecanoyl-CoA  (cytosol)
   Genes: 1598__SBML_DOT\SBML_DOT__peg_._2033

10. (S)-3-Hydroxydodecanoyl-CoA:NAD+ oxidoreductase, EC 1.1.1.211, 1.1.1.35
   NAD + (S)-3-Hydroxydodecanoyl-CoA ⇌ NADH + H+ + 3-Oxododecanoyl-CoA  (cytosol)
   Genes: 1598__SBML_DOT\SBML_DOT__peg_._29 or 1598__SBML_DOT\SBML_DOT__peg_._29

11. (3S)-3-Hydroxyacyl-CoA:NAD+ oxidoreductase, EC 1.1.1.-, 1.1.1.211, 1.1.1.35
   NAD + (S)-3-Hydroxyacyl-CoA ⇌ NADH + H+ + 3-Oxoacyl-CoA  (cytosol)
   Genes: 1598__SBML_DOT\SBML_DOT__peg_._29

12. (S)-Hydroxyhexanoyl-CoA:NAD+ oxidoreductase, EC 1.1.1.211, 1.1.1.35
   NAD + (S)-Hydroxyhexanoyl-CoA ⇌ NADH + H+ + 3-Oxohexanoyl-CoA  (cytosol)
   Genes: 1598__SBML_DOT\SBML_DOT__peg_._29 or 1598__SBML_DOT\SBML_DOT__peg_._29

13. butanoyl-CoA:acetyl-CoA C-butanoyltransferase, EC 2.3.1.16, 2.3.1.9
   Acetyl-CoA + Butyryl-CoA ⇌ CoA + 3-Oxohexanoyl-CoA  (cytosol)
   Genes: 1598__SBML_DOT\SBML_DOT__peg_._2033 or 1598__SBML_DOT\SBML_DOT__peg_._2033

Subsystem: Fatty acid elongation